Pathway: O-Antigen repeat unit biosynthesis - Synechococcus sp. PCC 6312
KEGG pathway syne00542
Organism: Synechococcus sp. PCC 6312 (Prokaryotes > Bacteria > Cyanobacteriota > Synechococcus)
The steps and any description are KEGG's general ones. This genome's genes are matched to them by orthology.
Class: Metabolism > Glycan biosynthesis and metabolism

## Genes
Syn6312_3256: UDP-N-acetylmuramyl pentapeptide phosphotransferase/UDP-N-acetylglucosamine-1-phosphate transferase [K02851; EC 2.7.8.33, 2.7.8.35]
